AGORA2 Pseudomonas putida HB3267: Nucleotide salvage pathway
Organism: Pseudomonas putida HB3267
4 reactions and 4 genes.
Reactions are grouped by the subsystem they have in other AGORA2 strains.

1. Adenine Phosphoribosyltransferase, EC 2.4.2.7, 2.4.2.8
   Adenine + 5-Phospho-alpha-D-ribose 1-diphosphate => AMP + Diphosphate  (cytoplasm)
   Genes: B479_RS18285
   Rhea 16612; KEGG R00190; MetaNetX MNXR95482

2. Guanine Phosphoribosyltransferase, EC 2.4.2.22, 2.4.2.7, 2.4.2.8
   Guanine + 5-Phospho-alpha-D-ribose 1-diphosphate => GMP + Diphosphate  (cytoplasm)
   Genes: B479_RS04305
   Rhea 25427; KEGG R01229; MetaNetX MNXR100409

3. Hypoxanthine Phosphoribosyltransferase (Hypoxanthine), EC 2.4.2.8
   Hypoxanthine + 5-Phospho-alpha-D-ribose 1-diphosphate => IMP + Diphosphate  (cytoplasm)
   Genes: B479_RS04305
   Rhea 17976; KEGG R01132; MetaNetX MNXR100752

4. uracil phosphoribosyltransferase, EC 2.4.2.9
   5-Phospho-alpha-D-ribose 1-diphosphate + uracil => Diphosphate + UMP  (cytoplasm)
   Genes: (B479_RS24600 or B479_RS04300) and B479_RS24600
   KEGG R00966; MetaNetX MNXR105142

Genes: B479_RS18285, B479_RS04305, B479_RS24600, B479_RS04300